One subsystem of EMBL GEMs Prevotella aurantiaca JCM 15754, a genome-scale metabolic model of Prevotella aurantiaca JCM 15754: 24 reactions and 7 genes.
The model file names no subsystems; reactions are grouped by the subsystem or pathway that their identifiers have in BiGG, VMH, KEGG or MetaCyc, so a group may be only a fragment of its pathway.

- Calcium [cytosol] + Sodium [periplasm] ⇌ Sodium [cytosol] + Calcium [periplasm]. Calcium / sodium antiporter (1:1), encoded by WP_025000718.1.
- H+ [cytosol] + 2 Chloride [periplasm] → 2 Chloride [cytosol] + H+ [periplasm]. Chloride transport out via proton antiport (2:1) (periplasm), encoded by WP_025001431.1.
- Co2+ [cytosol] + H+ [periplasm] → H+ [cytosol] + Co2+ [periplasm]. Cobalt (Co+2) transport out via proton antiport (periplasm), encoded by HXN26_RS05605 [WP_024999936_1].
- Cu2+ [periplasm] → Cu2+ [cytosol]. Copper transport in via permease (no H+), no gene assigned.
- ATP [cytosol] + H2O [cytosol] + Fe2+ [periplasm] → ADP [cytosol] + Fe2+ [cytosol] + H+ [cytosol] + Phosphate [cytosol]. Iron (II) transport via ABC system (periplasm), encoded by WP_025000021.1.
- ATP [cytosol] + H2O [cytosol] + Fe-enterobactin [periplasm] → ADP [cytosol] + Fe-enterobactin [cytosol] + H+ [cytosol] + Phosphate [cytosol]. Fe-enterobactin transport via ABC system (periplasm) (EC 3.6.3.34), no gene assigned.
- Flavin adenine dinucleotide reduced + 2 Fe-enterobactin → 2 Enterochelin + Flavin adenine dinucleotide oxidized + 2 Fe2+ + 2 H+ in the cytosol. Fe-enterobactin reduction (Fe(III)-unloading), no gene assigned.
- Enterochelin [periplasm] + H+ [periplasm] → H+ [cytosol] + Enterochelin [extracellular space]. Enterochelin transport (secretion periplasm), no gene assigned.
- H+ [periplasm] + Potassium [periplasm] → H+ [cytosol] + Potassium [cytosol]. Potassium transport in via proton symport (periplasm), encoded by WP_024999814.1.
- Magnesium [periplasm] → Magnesium [cytosol]. Magnesium (+2) transport in via diffusion, no gene assigned.
- Sodium [cytosol] + H+ [periplasm] → H+ [cytosol] + Sodium [periplasm]. Sodium transport out via proton antiport (cytoplasm to periplasm), encoded by WP_025000044.1.
- Ammonium [periplasm] ⇌ Ammonium [cytosol]. Ammonia reversible transport (periplasm), spontaneous (no gene).
- Nickel [cytosol] + H+ [periplasm] → H+ [cytosol] + Nickel [periplasm]. Nickle (Ni+2) transport out via proton antiport (periplasm), encoded by HXN26_RS05605 [WP_024999936_1].
- ATP [cytosol] + H2O [cytosol] + Salmochelin-S4-Fe-III [periplasm] → ADP [cytosol] + H+ [cytosol] + Phosphate [cytosol] + Salmochelin-S4-Fe-III [cytosol]. Salmochelin S4 Fe III transport via ABC system periplasm, no gene assigned.
- Flavin adenine dinucleotide reduced + 2 Salmochelin-S4-Fe-III → Flavin adenine dinucleotide oxidized + 2 Fe2+ + 2 H+ + 2 Salmochelin-S4 in the cytosol. Salmochelin S4 Fe III reduction Fe III unloading, no gene assigned.
- H+ [periplasm] + Salmochelin-S4 [periplasm] → H+ [cytosol] + Salmochelin-S4 [extracellular space]. Salmochelin S4 transport secretion periplasm, no gene assigned.
- ATP [cytosol] + H2O [cytosol] + Sulfate [periplasm] → ADP [cytosol] + H+ [cytosol] + Phosphate [cytosol] + Sulfate [cytosol]. Sulfate transport via ABC system (periplasm) (EC 3.6.3.25), no gene assigned.
- Cadmium [cytosol] + H+ [periplasm] → H+ [cytosol] + Cadmium [periplasm]. Cadmium (Cd+2) transport out via proton antiport (periplasm), encoded by HXN26_RS05605 [WP_024999936_1].
- Cadmium [periplasm] → Cadmium [cytosol]. Cadmium (+2) transport in via permease (no H+), no gene assigned.
- Mn2+ [cytosol] + H+ [periplasm] → H+ [cytosol] + Mn2+ [periplasm]. Manganese (Mn+2) transport out via proton antiport (periplasm), encoded by HXN26_RS05605 [WP_024999936_1].
- Mn2+ [periplasm] → Mn2+ [cytosol]. Manganese transport in via permease (no H+), no gene assigned.
- ATP [cytosol] + H2O [cytosol] + Zinc [cytosol] → ADP [cytosol] + H+ [cytosol] + Phosphate [cytosol] + Zinc [periplasm]. Zinc (Zn+2) ABC transporter, efflux (periplasm) (EC 3.6.3.5), encoded by WP_024999834.1.
- Zinc [periplasm] → Zinc [cytosol]. Zinc transport in via permease (no H+), no gene assigned.
- Zinc [cytosol] + H+ [periplasm] → H+ [cytosol] + Zinc [periplasm]. Zinc (Zn+2) transport out via proton antiport (periplasm), encoded by HXN26_RS05605 [WP_024999936_1].

Genes: WP_025000718.1, HXN26_RS05605, WP_025001431.1, WP_025000021.1, WP_024999814.1, WP_025000044.1, WP_024999834.1

Subsystem: Inorganic Ion Transport and Metabolism